BiGGr 1045010_61, a genome-scale metabolic model of Escherichia coli O157 (genome 1045010.61): subsystems with one or two reactions
The model file names no subsystems; reactions are grouped by the subsystem or pathway that their identifiers have in BiGG, VMH, KEGG or MetaCyc, so a group may be only a fragment of its pathway.

1. inorganic diphosphatase
   H2O + diphosphate(3-) => hydron + 2 phosphate  (cytosol)
   Genes: LCJNCHEO_03154 or LCJNCHEO_03403 or LCJNCHEO_01537
Subsystem: Inorganic polyphosphates metabolism

1. malate dehydrogenase, EC 1.1.1.299, 1.1.1.37
   (S)-malate(2-) + NAD(1-) <=> hydron + NADH(2-) + oxaloacetate(2-)  (cytosol)
   Genes: LCJNCHEO_02638
Subsystem: Vitamins & Cofactor Biosynthesis

1. NAD diphosphatase, EC 3.6.1.22, 3.6.1.9
   H2O + NAD(1-) => adenosine 5'-monophosphate(2-) + 2 hydron + NMN(-)  (cytosol)
   Genes: LCJNCHEO_01782 or LCJNCHEO_03487
Subsystem: Nicotinate and nicotinamide metabolism

1. UDP-N-acetylglucosamine 1-carboxyvinyltransferase
   phosphonatoenolpyruvate + UDP-N-acetyl-alpha-D-glucosamine(2-) => phosphate + UDP-N-acetyl-3-O-(1-carboxylatovinyl)-alpha-D-glucosamine(3-)  (cytosol)
   Genes: LCJNCHEO_02679
Subsystem: Cell Wall/Membrane/Envelope Metabolism

1. 6-hydroxymethyl-dihydropterin pyrophosphokinase
   2-amino-6-(hydroxymethyl)-7,8-dihydropteridin-4-ol + ATP(4-) => (2-amino-4-hydroxy-7,8-dihydropteridin-6-yl)methyl diphosphate(3-) + adenosine 5'-monophosphate(2-) + hydron  (cytosol)
   Genes: LCJNCHEO_01235
Subsystem: Folate biosynthesis

1. uricase, EC 1.7.3.3
   2 H2O + dioxygen + 7H-purine-2,6,8-triol => 1-(5-hydroxy-2-oxo-2,3-dihydroimidazol-4-yl)urea + CO2 + hydrogen peroxide  (cytosol)
Subsystem: Nucleotides and nucleic acids

1. Phosphofructokinase
   ATP(4-) + D-tagatopyranose 1-phosphate(2-) => ADP(3-) + hydron + D-tagatofuranose 1,6-bisphosphate(4-)  (cytosol)
   Genes: LCJNCHEO_01870
Subsystem: Carbohydrate Metabolism

1. aspartate carbamoyltransferase, EC 2.1.3.2
   L-aspartate(1-) + carbamoyl phosphate(2-) => N-carbamoyl-L-aspartate(2-) + hydron + phosphate  (cytosol)
   Genes: (LCJNCHEO_01520 and LCJNCHEO_01519) or LCJNCHEO_01519
Subsystem: Pyrimidine metabolism

1. threonine synthase
   H2O + O-phosphonato-L-homoserine(2-) => phosphate + L-threonine zwitterion  (cytosol)
   Genes: LCJNCHEO_01372
2. histidinol-phosphatase
   H2O + L-histidinol phosphate(1-) => L-histidinol(1+) + phosphate  (cytosol)
   Genes: LCJNCHEO_03965
Subsystem: Amino Acid Metabolism

1. betaine-aldehyde dehydrogenase, EC 1.2.1.8
   betaine aldehyde + H2O + NAD(1-) => glycine betaine + 2 hydron + NADH(2-)  (cytosol)
   Genes: LCJNCHEO_01023
Subsystem: Glycine, serine and threonine metabolism

1. betaine-aldehyde dehydrogenase, EC 1.2.1.8
   betaine aldehyde + H2O + NADP(3-) => glycine betaine + 2 hydron + NADPH(4-)  (cytosol)
   Genes: LCJNCHEO_01023
Subsystem: Alternate Carbon and Nitrogen source, Amines and Polyamines Metabolism

1. a-galactosidase (melibiose), EC 3.2.1.20, 3.2.1.22
   H2O + melibiose => alpha-D-galactose + D-glucopyranose  (cytosol)
   Genes: LCJNCHEO_01648
Subsystem: Galactose metabolism

1. phosphoribosyl-AMP cyclohydrolase, EC 3.5.4.19
   H2O + 1-(5-phosphonato-beta-D-ribosyl)-5'-AMP(4-) => 1-(5-phospho-beta-D-ribosyl)-5-[(5-phospho-beta-D-ribosylamino)methylideneamino]imidazole-4-carboxamide(4-)  (cytosol)
   Genes: LCJNCHEO_03961
Subsystem: Amino acids and related molecules

1. catalase, EC 1.11.1.21, 1.11.1.6
   2 hydrogen peroxide => 2 H2O + dioxygen  (cytosol)
   Genes: LCJNCHEO_04351 or LCJNCHEO_01838
Subsystem: ROS Detoxification

1. choline dehydrogenase, EC 1.1.1, 1.1.1.1
   choline + NAD(1-) => betaine aldehyde + hydron + NADH(2-)  (cytosol)
   Genes: LCJNCHEO_01024
Subsystem: Other Amino Acid Metabolism

1. gluconokinase, EC 2.7.1.12
   ATP(4-) + D-gluconate => 6-phosphonatooxy-D-gluconate + ADP(3-) + hydron  (cytosol)
   Genes: LCJNCHEO_02450
2. tartronate semialdehyde reductase, EC 1.1.1, 1.1.1.60
   2-hydroxy-3-oxopropanoate + hydron + NADH(2-) <=> D-glycerate + NAD(1-)  (cytosol)
   Genes: LCJNCHEO_00809 or LCJNCHEO_02749
Subsystem: Carbohydrates and related molecules

1. Trans-aconitate methyltransferase, EC 2.1.1.144
   trans-aconitate(3-) + (S)-S-adenosyl-L-methionine => (2E)-3-(methoxycarbonyl)pent-2-enedioate(2-) + S-adenosyl-L-homocysteine zwitterion  (cytosol)
   Genes: LCJNCHEO_04704
2. aconitate isomerase (spontaneous), EC 5.3.3.7
   trans-aconitate(3-) <=> cis-aconitate(3-)  (cytosol)
   Genes: GAP
Subsystem: Alternate Carbon

1. ATP maintenance requirement, EC 3.6.1.15, 3.6.1.3, 3.6.1.5
   ATP(4-) + H2O => ADP(3-) + hydron + phosphate  (cytosol)
Subsystem: Biomass and maintenance functions

1. glutathione peridoxase, EC 1.11.1.9
   2 glutathionate(1-) + hydrogen peroxide => glutathione disulfide(2-) + 2 H2O  (cytosol)
   Genes: LCJNCHEO_04372
Subsystem: Glutathione metabolism

1. 3-oxoadipyl-CoA thiolase, EC 2.3.1.16, 2.3.1.174
   coenzyme A(4-) + 3-oxoadipyl-CoA(5-) => acetyl-CoA(4-) + succinyl-CoA(5-)  (cytosol)
   Genes: GAP
Subsystem: Benzoate degradation